# Histidine metabolism - Escherichia coli JJ1886
KEGG pathway ecoj00340
Organism: Escherichia coli JJ1886 (Prokaryotes > Bacteria > Enterobacteria > Escherichia)
Projected from a reference pathway through KEGG orthologs, so not all of it need apply to this organism.
Class: Metabolism > Amino acid metabolism

[Histidine biosynthesis, PRPP => histidine (module M00026, complete in this genome)]
1) 5-Phospho-alpha-D-ribose 1-diphosphate <=> 1-(5-Phospho-D-ribosyl)-ATP. 1-(5-Phospho-D-ribosyl)-ATP + Diphosphate <=> ATP + 5-Phospho-alpha-D-ribose 1-diphosphate (R01071, EC 2.4.2.17). Catalysed by ATP phosphoribosyltransferase: hisG (P423_11475).
2) 1-(5-Phospho-D-ribosyl)-ATP => Phosphoribosyl-AMP. 1-(5-Phospho-D-ribosyl)-ATP + H2O <=> Phosphoribosyl-AMP + Diphosphate (R04035, EC 3.6.1.31). Catalysed by phosphoribosyl-AMP cyclohydrolase / phosphoribosyl-ATP pyrophosphohydrolase: P423_11510.
3) Phosphoribosyl-AMP => 5-(5-Phospho-D-ribosylaminoformimino)-1-(5-phosphoribosyl)-imidazole-4-carboxamide. Phosphoribosyl-AMP + H2O <=> 5-(5-Phospho-D-ribosylaminoformimino)-1-(5-phosphoribosyl)-imidazole-4-carboxamide (R04037, EC 3.5.4.19). Catalysed by phosphoribosyl-AMP cyclohydrolase / phosphoribosyl-ATP pyrophosphohydrolase: P423_11510.
4) 5-(5-Phospho-D-ribosylaminoformimino)-1-(5-phosphoribosyl)-imidazole-4-carboxamide <=> N-(5'-Phospho-D-1'-ribulosylformimino)-5-amino-1-(5''-phospho-D-ribosyl)-4-imidazolecarboxamide (R04640, EC 5.3.1.16). Catalysed by phosphoribosylformimino-5-aminoimidazole carboxamide ribotide isomerase: P423_11500.
5) N-(5'-Phospho-D-1'-ribulosylformimino)-5-amino-1-(5''-phospho-D-ribosyl)-4-imidazolecarboxamide => D-erythro-1-(Imidazol-4-yl)glycerol 3-phosphate. N-(5'-Phospho-D-1'-ribulosylformimino)-5-amino-1-(5''-phospho-D-ribosyl)-4-imidazolecarboxamide + L-Glutamine <=> D-erythro-1-(Imidazol-4-yl)glycerol 3-phosphate + 1-(5'-Phosphoribosyl)-5-amino-4-imidazolecarboxamide + L-Glutamate (R04558, EC 4.3.2.10). Catalysed by imidazole glycerol-phosphate synthase subunit HisF: P423_11505; imidazole glycerol-phosphate synthase subunit HisH: hisH (P423_11495).
6) D-erythro-1-(Imidazol-4-yl)glycerol 3-phosphate => 3-(Imidazol-4-yl)-2-oxopropyl phosphate. D-erythro-1-(Imidazol-4-yl)glycerol 3-phosphate <=> 3-(Imidazol-4-yl)-2-oxopropyl phosphate + H2O (R03457, EC 4.2.1.19). Catalysed by imidazoleglycerol-phosphate dehydratase / histidinol-phosphatase: P423_11490.
7) 3-(Imidazol-4-yl)-2-oxopropyl phosphate <=> L-Histidinol phosphate. L-Histidinol phosphate + 2-Oxoglutarate <=> 3-(Imidazol-4-yl)-2-oxopropyl phosphate + L-Glutamate (R03243, EC 2.6.1.9). Catalysed by histidinol-phosphate aminotransferase: P423_11485.
8) L-Histidinol phosphate => L-Histidinol. L-Histidinol phosphate + H2O <=> L-Histidinol + Orthophosphate (R03013, EC 3.1.3.15). Catalysed by imidazoleglycerol-phosphate dehydratase / histidinol-phosphatase: P423_11490.
9) L-Histidinol => L-Histidinal. L-Histidinol + NAD+ <=> L-Histidinal + NADH + H+ (R03012, EC 1.1.1.23). Catalysed by histidinol dehydrogenase: hisD (P423_11480).
10) L-Histidinal => L-Histidine. L-Histidinal + H2O + NAD+ <=> L-Histidine + NADH + H+ (R01163, EC 1.1.1.23). Catalysed by histidinol dehydrogenase: hisD.

[Modules complete in this genome]
Histidine biosynthesis, PRPP => histidine (M00026)
